Pathway: Degradation of aromatic compounds - Delftia sp. Cs1-4
KEGG pathway del01220
Organism: Delftia sp. Cs1-4 (Prokaryotes > Bacteria > Betaproteobacteria > Delftia)
Genes are placed on KEGG's reference pathway by orthology. The organism may not use every step.
Class: Pathway map

Phthalate degradation, phthalate => protocatechuate (module M00623, complete in this genome)
1) Phthalate => cis-4,5-Dihydroxycyclohexa-1(6),2-diene-1,2-dicarboxylate. Phthalate + Oxygen + NADH + H+ <=> cis-4,5-Dihydroxycyclohexa-1(6),2-diene-1,2-dicarboxylate + NAD+ (R03630, EC 1.14.12.7). Catalysed by phthalate 4,5-dioxygenase: DelCs14_1655, DelCs14_1661; phthalate 4,5-dioxygenase reductase component: DelCs14_1658.
2) cis-4,5-Dihydroxycyclohexa-1(6),2-diene-1,2-dicarboxylate => 4,5-Dihydroxyphthalate. cis-4,5-Dihydroxycyclohexa-1(6),2-diene-1,2-dicarboxylate + NAD+ <=> 4,5-Dihydroxyphthalate + NADH + H+ (R05275, EC 1.3.1.64). Catalysed by phthalate 4,5-cis-dihydrodiol dehydrogenase: DelCs14_1659.
3) 4,5-Dihydroxyphthalate => 3,4-Dihydroxybenzoate. 4,5-Dihydroxyphthalate <=> 3,4-Dihydroxybenzoate + CO2 (R01635, EC 4.1.1.55). Catalysed by 4,5-dihydroxyphthalate decarboxylase: DelCs14_1656.

Homoprotocatechuate degradation, homoprotocatechuate => 2-oxohept-3-enedioate (module M00533, partly present)
1) 3,4-Dihydroxyphenylacetate => 2-Hydroxy-5-carboxymethylmuconate semialdehyde. Reaction R03303. No gene is listed for this step.
2) 2-Hydroxy-5-carboxymethylmuconate semialdehyde => 5-Carboxymethyl-2-hydroxymuconate. 2-Hydroxy-5-carboxymethylmuconate semialdehyde + NAD+ + H2O <=> 5-Carboxymethyl-2-hydroxymuconate + NADH + H+ (R04418, EC 1.1.1.312, 1.2.1.60). Catalysed by 5-carboxymethyl-2-hydroxymuconic-semialdehyde dehydrogenase: DelCs14_0108; 2-hydroxy-4-carboxymuconate semialdehyde hemiacetal dehydrogenase: DelCs14_1674, DelCs14_2360.
3) 5-Carboxymethyl-2-hydroxymuconate <=> 5-Carboxy-2-oxohept-3-enedioate (R04379, EC 5.3.3.10). Catalysed by 5-carboxymethyl-2-hydroxymuconate isomerase: DelCs14_0104, DelCs14_4809.
4) 5-Carboxy-2-oxohept-3-enedioate => 2-Hydroxyhepta-2,4-dienedioate. 5-Carboxy-2-oxohept-3-enedioate <=> 2-Hydroxyhepta-2,4-dienedioate + CO2 (R04380, EC 4.1.1.68). Catalysed by 5-oxopent-3-ene-1,2,5-tricarboxylate decarboxylase / 2-hydroxyhepta-2,4-diene-1,7-dioate isomerase: DelCs14_0109, DelCs14_0110.
5) 2-Hydroxyhepta-2,4-dienedioate => 2-Oxohept-3-enedioate. 2-Oxohept-3-enedioate <=> 2-Hydroxyhepta-2,4-dienedioate (R04134, EC 5.3.3.-). Catalysed by 5-oxopent-3-ene-1,2,5-tricarboxylate decarboxylase / 2-hydroxyhepta-2,4-diene-1,7-dioate isomerase: DelCs14_0109, DelCs14_0110.

Catechol ortho-cleavage, catechol => 3-oxoadipate (module M00568, partly present)
1) Catechol => cis,cis-Muconate. Reaction R00817. No gene is listed for this step.
2) cis,cis-Muconate <=> (S)-5-Oxo-2,5-dihydrofuran-2-acetate (R06989, EC 5.5.1.1). Catalysed by muconate cycloisomerase: DelCs14_4772.
3) (S)-5-Oxo-2,5-dihydrofuran-2-acetate <=> 2-Oxo-2,3-dihydrofuran-5-acetate (R06990, EC 5.3.3.4). Catalysed by muconolactone D-isomerase: DelCs14_4773.
4) 2-Oxo-2,3-dihydrofuran-5-acetate => 3-Oxoadipate. 2-Oxo-2,3-dihydrofuran-5-acetate + H2O <=> 3-Oxoadipate (R02991, EC 3.1.1.24). Catalysed by 3-oxoadipate enol-lactonase: DelCs14_4705.

Further reactions
  2-Hydroxymuconate <=> gamma-Oxalocrotonate (R03966, EC 5.3.2.6). Catalysed by 4-oxalocrotonate tautomerase: DelCs14_5868.
  2-Hydroxy-2,4-pentadienoate => 4-Hydroxy-2-oxopentanoate. 2-Hydroxy-2,4-pentadienoate + H2O <=> 4-Hydroxy-2-oxopentanoate (R02601, EC 4.2.1.80). Catalysed by 2-keto-4-pentenoate hydratase: DelCs14_0213.
  2-Hydroxy-5-methyl-cis,cis-muconate <=> 2-Oxo-5-methyl-cis-muconate (R05389, EC 5.3.2.6). Catalysed by 4-oxalocrotonate tautomerase: DelCs14_5868.
  trans-Cinnamate => cis-3-(3-Carboxyethenyl)-3,5-cyclohexadiene-1,2-diol. trans-Cinnamate + Oxygen + NADH + H+ <=> cis-3-(3-Carboxyethenyl)-3,5-cyclohexadiene-1,2-diol + NAD+ (R06783, EC 1.14.12.19). Catalysed by 3-phenylpropionate/trans-cinnamate dioxygenase ferredoxin reductase component: DelCs14_4306.
  trans-3-Hydroxycinnamate => trans-2,3-Dihydroxycinnamate. trans-3-Hydroxycinnamate + Oxygen + NADH + H+ <=> trans-2,3-Dihydroxycinnamate + H2O + NAD+ (R06787, EC 1.14.13.127). Catalysed by 3-(3-hydroxy-phenyl)propionate hydroxylase: DelCs14_0524, DelCs14_2791.
  p-Tolualdehyde => Toluate. p-Tolualdehyde + NADP+ + H2O <=> Toluate + NADPH + H+ (R05289, EC 1.2.1.28). Catalysed by benzaldehyde dehydrogenase (NAD): DelCs14_1518.
  2-Methylbenzaldehyde => o-Toluate. 2-Methylbenzaldehyde + NADP+ + H2O <=> o-Toluate + NADPH + H+ (R05663, EC 1.2.1.28). Catalysed by benzaldehyde dehydrogenase (NAD): DelCs14_1518.
  3-Methylbenzaldehyde => m-Methylbenzoate. 3-Methylbenzaldehyde + NADP+ + H2O <=> m-Methylbenzoate + NADPH + H+ (R05664, EC 1.2.1.28). Catalysed by benzaldehyde dehydrogenase (NAD): DelCs14_1518.
  cis-2,3-Dihydro-2,3-dihydroxybiphenyl => Biphenyl-2,3-diol. cis-2,3-Dihydro-2,3-dihydroxybiphenyl + NAD+ <=> Biphenyl-2,3-diol + NADH + H+ (R05239, EC 1.3.1.56). Catalysed by cis-2,3-dihydrobiphenyl-2,3-diol dehydrogenase: DelCs14_1742.
  cis-2,3-Dihydro-2,3-dihydroxy-4'-chlorobiphenyl => 2,3-Dihydroxy-4'-chlorobiphenyl. cis-2,3-Dihydro-2,3-dihydroxy-4'-chlorobiphenyl + NAD+ <=> 2,3-Dihydroxy-4'-chlorobiphenyl + NADH + H+ (R05241, EC 1.3.1.56). Catalysed by cis-2,3-dihydrobiphenyl-2,3-diol dehydrogenase: DelCs14_1742.
  Naphthalene => cis-1,2-Dihydronaphthalene-1,2-diol. Naphthalene + Oxygen + NADH + H+ <=> cis-1,2-Dihydronaphthalene-1,2-diol + NAD+ (R02968, EC 1.14.12.12). Catalysed by naphthalene 1,2-dioxygenase subunit alpha: DelCs14_1743.
  2-Hydroxychromene-2-carboxylate => trans-o-Hydroxybenzylidenepyruvate. trans-o-Hydroxybenzylidenepyruvate <=> 2-Hydroxychromene-2-carboxylate (R05137, EC 5.99.1.4). Catalysed by 2-hydroxychromene-2-carboxylate isomerase: DelCs14_1745.
  trans-o-Hydroxybenzylidenepyruvate => Salicylaldehyde. Salicylaldehyde + Pyruvate <=> trans-o-Hydroxybenzylidenepyruvate + H2O (R05136, EC 4.1.2.45). Catalysed by trans-o-hydroxybenzylidenepyruvate hydratase-aldolase: DelCs14_1760.
  Toluene => Benzyl alcohol. Benzyl alcohol + 2 Oxidized ferredoxin + H2O <=> Toluene + Oxygen + 2 Reduced ferredoxin + 2 H+ (R02550, EC 1.14.15.26, 1.14.13.-). Catalysed by toluene monooxygenase electron transfer component: DelCs14_1741.
  Benzaldehyde => Benzoate. Benzaldehyde + NAD+ + H2O <=> Benzoate + NADH + H+ (R01419, EC 1.2.1.28). Catalysed by benzaldehyde dehydrogenase (NAD): DelCs14_1518.
  3-Methyl-cis,cis-hexadienedioate <=> 3-Methylmuconolactone (R09229, EC 5.5.1.1). Catalysed by muconate cycloisomerase: DelCs14_4772.
  3-Carboxy-cis,cis-muconate => 2-Carboxy-2,5-dihydro-5-oxofuran-2-acetate. 2-Carboxy-2,5-dihydro-5-oxofuran-2-acetate <=> 3-Carboxy-cis,cis-muconate (R03307, EC 5.5.1.2). Catalysed by 3-carboxy-cis,cis-muconate cycloisomerase: DelCs14_5093, DelCs14_5616.
  2-Carboxy-2,5-dihydro-5-oxofuran-2-acetate => 2-Oxo-2,3-dihydrofuran-5-acetate. 2-Carboxy-2,5-dihydro-5-oxofuran-2-acetate <=> 2-Oxo-2,3-dihydrofuran-5-acetate + CO2 (R03470, EC 4.1.1.44). Catalysed by 4-carboxymuconolactone decarboxylase: DelCs14_2540, DelCs14_4085, DelCs14_5617.
  4-Hydroxybenzoate => 3,4-Dihydroxybenzoate. 4-Hydroxybenzoate + Oxygen + NADPH + H+ <=> 3,4-Dihydroxybenzoate + NADP+ + H2O (R01298, EC 1.14.13.2). Catalysed by p-hydroxybenzoate 3-monooxygenase: DelCs14_2470.
  Toluene => 3-Cresol. Toluene + Oxygen + NADPH + H+ <=> 3-Cresol + NADP+ + H2O (R03562, EC 1.14.13.-). Catalysed by toluene monooxygenase electron transfer component: DelCs14_1741.
  3-Hydroxybenzaldehyde => 3-Hydroxybenzoate. 3-Hydroxybenzaldehyde + NAD+ + H2O <=> 3-Hydroxybenzoate + NADH + H+ (R07667, EC 1.2.1.28). Catalysed by benzaldehyde dehydrogenase (NAD): DelCs14_1518.
  Toluene => 4-Cresol. Toluene + NADH + H+ + Oxygen <=> 4-Cresol + NAD+ + H2O (R05666, EC 1.14.13.236). Catalysed by toluene monooxygenase electron transfer component: DelCs14_1741.
  2-Hydroxy-5-carboxymethylmuconate semialdehyde => 5-Carboxymethyl-2-hydroxymuconate. 2-Hydroxy-5-carboxymethylmuconate semialdehyde + NADP+ + H2O <=> 5-Carboxymethyl-2-hydroxymuconate + NADPH + H+ (R04419, EC 1.1.1.312). Catalysed by 2-hydroxy-4-carboxymuconate semialdehyde hemiacetal dehydrogenase: DelCs14_1674, DelCs14_2360.
  epsilon-Caprolactone => 6-Hydroxyhexanoic acid. epsilon-Caprolactone + H2O <=> 6-Hydroxyhexanoic acid (R03751, EC 3.1.1.17). Catalysed by gluconolactonase: DelCs14_2577, DelCs14_4364.
  4-Hydroxyphenylacetate => 3,4-Dihydroxyphenylacetate. 4-Hydroxyphenylacetate + Oxygen + NADH + H+ <=> 3,4-Dihydroxyphenylacetate + NAD+ + H2O (R02698, EC 1.14.14.9). Catalysed by 4-hydroxyphenylacetate 3-monooxygenase: DelCs14_3704.
  3-Ethylcatechol => 2-Hydroxy-6-oxo-octa-2,4-dienoate. 3-Ethylcatechol + Oxygen <=> 2-Hydroxy-6-oxo-octa-2,4-dienoate + H+ (R05416, EC 1.13.11.-). Catalysed by 2,3-dihydroxyethylbenzene 1,2-dioxygenase: DelCs14_1754.
  3-(3-Hydroxyphenyl)propanoic acid => 3-(2,3-Dihydroxyphenyl)propanoate. 3-(3-Hydroxyphenyl)propanoic acid + Oxygen + NADH + H+ <=> 3-(2,3-Dihydroxyphenyl)propanoate + H2O + NAD+ (R06786, EC 1.14.13.127). Catalysed by 3-(3-hydroxy-phenyl)propionate hydroxylase: DelCs14_0524, DelCs14_2791.
  Phenylpropanoate => cis-3-(Carboxy-ethyl)-3,5-cyclo-hexadiene-1,2-diol. Phenylpropanoate + Oxygen + NADH + H+ <=> cis-3-(Carboxy-ethyl)-3,5-cyclo-hexadiene-1,2-diol + NAD+ (R06782, EC 1.14.12.19). Catalysed by 3-phenylpropionate/trans-cinnamate dioxygenase ferredoxin reductase component: DelCs14_4306.
  1-Methylnaphthalene => cis-1,2-Dihydroxy-1,2-dihydro-8-methylnaphthalene. 1-Methylnaphthalene + Oxygen + NADH + H+ <=> cis-1,2-Dihydroxy-1,2-dihydro-8-methylnaphthalene + NAD+ (R06909, EC 1.14.12.12). Catalysed by naphthalene 1,2-dioxygenase subunit alpha: DelCs14_1743.
  1-Hydroxymethylnaphthalene => 1-Naphthaldehyde. 1-Hydroxymethylnaphthalene + NAD+ <=> 1-Naphthaldehyde + NADH + H+ (R06917, EC 1.1.1.1). Catalysed by S-(hydroxymethyl)glutathione dehydrogenase / alcohol dehydrogenase: DelCs14_4242; alcohol dehydrogenase, propanol-preferring: DelCs14_3864.
  (2-Naphthyl)methanol => 2-Naphthaldehyde. (2-Naphthyl)methanol + NAD+ <=> 2-Naphthaldehyde + NADH + H+ (R06927, EC 1.1.1.1). Catalysed by S-(hydroxymethyl)glutathione dehydrogenase / alcohol dehydrogenase: DelCs14_4242; alcohol dehydrogenase, propanol-preferring: DelCs14_3864.
  Nitrobenzene => Catechol. Nitrobenzene + Oxygen + NADH + H+ <=> Catechol + Nitrite + NAD+ (R07706, EC 1.14.12.23). Catalysed by naphthalene 1,2-dioxygenase subunit alpha: DelCs14_1743.
  2,4-Dinitrotoluene => 4-Methyl-5-nitrocatechol. 2,4-Dinitrotoluene + NADH + Oxygen + H+ <=> 4-Methyl-5-nitrocatechol + NAD+ + Nitrite (R09233, EC 1.14.12.24). Catalysed by naphthalene 1,2-dioxygenase subunit alpha: DelCs14_1743.

Modules complete in this genome
  Phthalate degradation, phthalate => protocatechuate (M00623)
